Mismatch repair - Corynebacterium glutamicum B253
KEGG pathway cgx03430
Organism: Corynebacterium glutamicum B253 (Prokaryotes > Bacteria > Actinomycetota > Corynebacterium)
Projected from a reference pathway through KEGG orthologs, so not all of it need apply to this organism.
Class: Genetic Information Processing > Replication and repair

[Genes]
- SB89_04525: ATP-dependent DNA helicase PcrA [K03657; EC 5.6.2.4]
- SB89_04055: DNA helicase II [K03657; EC 5.6.2.4]
- SB89_04070: ATP-dependent DNA helicase [K03657; EC 5.6.2.4]
- SB89_05340: exodeoxyribonuclease VII large subunit [K03601; EC 3.1.11.6]
- SB89_05335: exodeoxyribonuclease VII small subunit [K03602; EC 3.1.11.6]
- SB89_11405: single-stranded DNA-binding protein [K03111]
- SB89_14295: single-stranded DNA-binding protein [K03111]
- SB89_09745: DNA polymerase III subunit alpha [K02337; EC 2.7.7.7]
- SB89_00010: DNA polymerase III subunit beta [K02338; EC 2.7.7.7]
- SB89_01300: DNA polymerase III subunit gamma/tau [K02343; EC 2.7.7.7]
- SB89_10890: hypothetical protein [K02340; EC 2.7.7.7]
- SB89_01685: DNA polymerase III subunit delta' [K02341; EC 2.7.7.7]
- SB89_01340: DNA polymerase III subunit epsilon [K02342; EC 2.7.7.7]
- SB89_09685: DNA polymerase III subunit epsilon [K02342; EC 2.7.7.7]
- SB89_06675: DNA polymerase III subunit epsilon [K02342; EC 2.7.7.7]
- SB89_07025: DNA polymerase III subunit epsilon [K02342; EC 2.7.7.7]
- SB89_06460: DNA polymerase III subunit epsilon [K02342; EC 2.7.7.7]
- SB89_06465: DNA ligase [K01972; EC 6.5.1.2]
